NT5022 (franciscozorrilla/melanie_screen_GEMs): Purine and Pyrimidine Biosynthesis
Organism: an organism or community that the file does not name
24 reactions and 26 genes.
The model file names no subsystems; reactions are grouped by the subsystem or pathway that their identifiers have in BiGG, VMH, KEGG or MetaCyc, so a group may be only a fragment of its pathway.

1. Adenylosuccinate synthase (ADSS), EC 6.3.4.4
   L-Aspartate + GTP + IMP => N6-(1,2-Dicarboxyethyl)-AMP + GDP + 2 H+ + Phosphate  (cytosol)
   Genes: NZ_CP028341_1_67

2. Adenylsuccinate lyase (ADSL1r), EC 4.3.2.2
   N6-(1,2-Dicarboxyethyl)-AMP <=> AMP + Fumarate  (cytosol)
   Genes: NZ_CP028341_1_569

3. Adenylosuccinate lyase (ADSL2r), EC 4.3.2.2
   (S)-2-[5-Amino-1-(5-phospho-D-ribosyl)imidazole-4-carboxamido]succinate <=> 5-Amino-1-(5-Phospho-D-ribosyl)imidazole-4-carboxamide + Fumarate  (cytosol)
   Genes: NZ_CP028341_1_569

4. Phosphoribosylaminoimidazolecarboxamide formyltransferase (AICART), EC 2.1.2.3
   10-Formyltetrahydrofolate + 5-Amino-1-(5-Phospho-D-ribosyl)imidazole-4-carboxamide <=> 5-Formamido-1-(5-phospho-D-ribosyl)imidazole-4-carboxamide + 5,6,7,8-Tetrahydrofolate  (cytosol)
   Genes: NZ_CP028341_1_910

5. IMP cyclohydrolase (IMPC), EC 3.5.4.10
   H2O + IMP <=> 5-Formamido-1-(5-phospho-D-ribosyl)imidazole-4-carboxamide  (cytosol)
   Genes: NZ_CP028341_1_910

6. Phosphoribosylglycinamide formyltransferase (GARFT), EC 2.1.2.2
   10-Formyltetrahydrofolate + N1-(5-Phospho-D-ribosyl)glycinamide <=> N2-Formyl-N1-(5-phospho-D-ribosyl)glycinamide + H+ + 5,6,7,8-Tetrahydrofolate  (cytosol)
   Genes: NZ_CP028341_1_539

7. Phosphoribosylformylglycinamidine synthase (PRFGS), EC 6.3.5.3
   ATP + N2-Formyl-N1-(5-phospho-D-ribosyl)glycinamide + L-Glutamine + H2O => ADP + 2-(Formamido)-N1-(5-phospho-D-ribosyl)acetamidine + L-Glutamate + H+ + Phosphate  (cytosol)
   Genes: NZ_CP028341_1_537

8. Phosphoribosylaminoimidazole carboxylase (AIRC2), EC 6.3.4.18
   5-amino-1-(5-phospho-D-ribosyl)imidazole + ATP + Bicarbonate => 5-phosphoribosyl-5-carboxyaminoimidazole + ADP + H+ + Phosphate  (cytosol)
   Genes: NZ_CP028341_1_529

9. Phosphoribosylaminoimidazole carboxylase (mutase rxn) (AIRC3), EC 5.4.99.18
   5-amino-1-(5-phospho-D-ribosyl)imidazole-4-carboxylate <=> 5-phosphoribosyl-5-carboxyaminoimidazole  (cytosol)

10. Aspartate carbamoyltransferase (ASPCT), EC 2.1.3.2
   L-Aspartate + Carbamoyl phosphate => N-Carbamoyl-L-aspartate + H+ + Phosphate  (cytosol)
   Genes: NZ_CP028341_1_857 and NZ_CP028341_1_858

11. Dihydroorotase (DHORTS), EC 3.5.2.3
   (S)-Dihydroorotate + H2O <=> N-Carbamoyl-L-aspartate + H+  (cytosol)
   Genes: NZ_CP028341_1_859

12. CTP synthase (glutamine) (CTPS2), EC 6.3.4.2
   ATP + L-Glutamine + H2O + UTP => ADP + CTP + L-Glutamate + 2 H+ + Phosphate  (cytosol)
   Genes: NZ_CP028341_1_804

13. Dihydroorotic acid (menaquinone-8) (DHORD5)
   (S)-Dihydroorotate + Menaquinone 8 => Menaquinol 8 + Orotate  (cytosol)
   Genes: NZ_CP028341_1_1494 or NZ_CP028341_1_862 or (NZ_CP028341_1_861 and NZ_CP028341_1_862)

14. Orotate phosphoribosyltransferase (ORPT), EC 2.4.2.10
   Orotidine 5'-phosphate + Diphosphate <=> Orotate + 5-Phospho-alpha-D-ribose 1-diphosphate  (cytosol)
   Genes: NZ_CP028341_1_863

15. Glutamine phosphoribosyldiphosphate amidotransferase (GLUPRT), EC 2.4.2.14
   L-Glutamine + H2O + 5-Phospho-alpha-D-ribose 1-diphosphate => L-Glutamate + Diphosphate + 5-Phospho-beta-D-ribosylamine  (cytosol)
   Genes: NZ_CP028341_1_1354 or NZ_CP028341_1_534

16. Phosphoribosylglycinamide synthase (PRAGSr), EC 6.3.4.13
   ATP + Glycine + 5-Phospho-beta-D-ribosylamine <=> ADP + N1-(5-Phospho-D-ribosyl)glycinamide + H+ + Phosphate  (cytosol)
   Genes: NZ_CP028341_1_532

17. GAR transformylase-T (GART), EC 2.1.2.-
   ATP + Formate + N1-(5-Phospho-D-ribosyl)glycinamide => ADP + N2-Formyl-N1-(5-phospho-D-ribosyl)glycinamide + H+ + Phosphate  (cytosol)
   Genes: NZ_CP028341_1_539

18. Dihydoorotic acid dehydrogenase  irreversible (DHORDi), EC 1.3.99.11
   (S)-Dihydroorotate + O2 => Hydrogen peroxide + Orotate  (cytosol)
   Genes: NZ_CP028341_1_1494 or NZ_CP028341_1_190 or (NZ_CP028341_1_861 and NZ_CP028341_1_862)

19. IMP dehydrogenase (IMPD), EC 1.1.1.205
   H2O + IMP + Nicotinamide adenine dinucleotide => H+ + Nicotinamide adenine dinucleotide - reduced + Xanthosine 5'-phosphate  (cytosol)
   Genes: NZ_CP028341_1_876 or (NZ_CP028341_1_458 and NZ_CP028341_1_876)

20. GMP synthase (GMPS), EC 6.3.5.2
   ATP + Ammonium + Xanthosine 5'-phosphate => AMP + GMP + 2 H+ + Diphosphate  (cytosol)
   Genes: NZ_CP028341_1_221

21. Guanylate kinase  GMPdATP (GK2), EC 2.7.4.8
   DATP + GMP <=> DADP + GDP  (cytosol)
   Genes: NZ_CP028341_1_552

22. GMP synthase (GMPS2), EC 6.3.5.2
   ATP + L-Glutamine + H2O + Xanthosine 5'-phosphate => AMP + L-Glutamate + GMP + 2 H+ + Diphosphate  (cytosol)
   Genes: NZ_CP028341_1_221 or NZ_CP028341_1_780

23. Orotidine-5'-phosphate decarboxylase (OMPDC), EC 4.1.1.23
   H+ + Orotidine 5'-phosphate => CO2 + UMP  (cytosol)
   Genes: NZ_CP028341_1_551 or NZ_CP028341_1_860

24. Phosphoribosylaminoimidazolesuccinocarboxamide synthase (PRASCSi), EC 6.3.2.6
   5-amino-1-(5-phospho-D-ribosyl)imidazole-4-carboxylate + L-Aspartate + ATP => (S)-2-[5-Amino-1-(5-phospho-D-ribosyl)imidazole-4-carboxamido]succinate + ADP + H+ + Phosphate  (cytosol)
   Genes: NZ_CP028341_1_538

Genes: NZ_CP028341_1_569, NZ_CP028341_1_67, NZ_CP028341_1_910, NZ_CP028341_1_529, NZ_CP028341_1_857, NZ_CP028341_1_858, NZ_CP028341_1_804, NZ_CP028341_1_1494, NZ_CP028341_1_862, NZ_CP028341_1_861, NZ_CP028341_1_190, NZ_CP028341_1_859, NZ_CP028341_1_539, NZ_CP028341_1_552, NZ_CP028341_1_1354, NZ_CP028341_1_534, NZ_CP028341_1_221, NZ_CP028341_1_780, NZ_CP028341_1_876, NZ_CP028341_1_458, NZ_CP028341_1_551, NZ_CP028341_1_860, NZ_CP028341_1_863, NZ_CP028341_1_532, NZ_CP028341_1_538, NZ_CP028341_1_537